Methionine Metabolism in an organism or community that the file does not name
Subsystem of GCF_001423925 (apachecolab/GEM-Generation-Pipeline), a genome-scale metabolic model of an organism or community that the file does not name. It holds 20 reactions and 15 genes.
The model file names no subsystems; reactions are grouped by the subsystem or pathway that their identifiers have in BiGG, VMH, KEGG or MetaCyc, so a group may be only a fragment of its pathway.

1. O acetylhomoserine  thiol  lyase (AHSERL2), EC 2.5.1.49
   O Acetyl L homoserine + Hydrogen sulfide => Acetate + H+ + L-Homocysteine  (cytosol)
   Genes: WP_023469163.1

2. Metb1 (rev) (METB1), EC 2.5.1.48
   O Acetyl L homoserine + L-Cysteine <=> Acetate + L-Cystathionine + H+  (cytosol)
   Genes: WP_023469163.1

3. Cystathionine g lyase (CYSTGL), EC 4.4.1.1
   L-Cystathionine + H2O => 2-Oxobutanoate + L-Cysteine + Ammonium  (cytosol)
   Genes: WP_023469163.1

4. O-succinylhomoserine lyase (L-cysteine) (SHSL1), EC 2.5.1.48
   L-Cysteine + O-Succinyl-L-homoserine => L-Cystathionine + H+ + Succinate  (cytosol)
   Genes: WP_023469163.1

5. Cystathionine b-lyase (CYSTL), EC 4.4.1.8
   L-Cystathionine + H2O => L-Homocysteine + Ammonium + Pyruvate  (cytosol)
   Genes: WP_023468576.1 or WP_023469163.1

6. Adenosylhomocysteinase (AHCi), EC 3.3.1.1
   S-Adenosyl-L-homocysteine + H2O <=> Adenosine + L-Homocysteine  (cytosol)
   Genes: WP_023468045.1

7. Cystathionine beta synthase (CYSTS), EC 4.2.1.22
   L-Homocysteine + L-Serine => L-Cystathionine + H2O  (cytosol)
   Genes: WP_023469164.1

8. Homocysteine S-methyltransferase (HCYSMT), EC 2.1.1.10
   S-Adenosyl-L-methionine + L-Homocysteine => S-Adenosyl-L-homocysteine + H+ + L-Methionine  (cytosol)
   Genes: WP_023468657.1 or WP_023469808.1 or WP_035396712.1

9. S-adenosylhomocysteine nucleosidase (AHCYSNS), EC 3.2.2.9
   S-Adenosyl-L-homocysteine + H2O => Adenine + S-Ribosyl-L-homocysteine  (cytosol)
   Genes: WP_023468045.1 or WP_023468903.1

10. S-ribosylhomocysteine cleavage enzyme (RHCCE), EC 4.4.1.21
   S-Ribosyl-L-homocysteine => 4,5-dihydroxy-2,3-pentanedione + L-Homocysteine  (cytosol)
   Genes: WP_023469165.1

11. Homocysteine Methyltransferase (HCYSMT2), EC 2.1.1.10
   L-Homocysteine + S-Methyl-L-methionine => H+ + 2 L-Methionine  (cytosol)
   Genes: WP_023469808.1

12. Methionine adenosyltransferase (METAT), EC 2.5.1.6
   ATP + H2O + L-Methionine => S-Adenosyl-L-methionine + Phosphate + Diphosphate  (cytosol)
   Genes: WP_055968819.1

13. Cytosine 5 methyltransferase (CYTOM), EC 2.1.1.37
   S-Adenosyl-L-methionine + Cytosine <=> 5-Methylcytosine + S-Adenosyl-L-homocysteine + H+  (cytosol)

14. Methionine g lyase (METGL), EC 4.4.1.11
   H2O + L-Methionine => 2-Oxobutanoate + Methanethiol + Ammonium  (cytosol)
   Genes: WP_023469163.1 or WP_035398134.1

15. Methionine synthase (METS), EC 2.1.1.13
   5-Methyltetrahydrofolate + L-Homocysteine => H+ + L-Methionine + 5,6,7,8-Tetrahydrofolate  (cytosol)
   Genes: WP_023468657.1

16. O-succinylhomoserine lyase (H2S) (SHSL2r), EC 2.5.1.-, 2.5.1.48
   Hydrogen sulfide + O-Succinyl-L-homoserine <=> H+ + L-Homocysteine + Succinate  (cytosol)
   Genes: WP_023469163.1

17. 1 2 dihydroxy 3 keto 5 methylthiopentene dioxygenase  2 keto 4 methylthiobutyrate (DKMD2K)
   1 2 dihydroxy 3 keto 5 methylthiopentene + O2 => 2-keto-4-methylthiobutyrate + Formate  (cytosol)
   Genes: WP_023467032.1

18. L-methionine-S-oxide reductase (METSOXR1), EC 1.8.4.13, 1.8.4.14
   L-Methionine Sulfoxide + Reduced thioredoxin => H2O + L-Methionine + Oxidized thioredoxin  (cytosol)
   Genes: WP_023467010.1 or WP_023469079.1 or WP_055968766.1

19. L-methionine-R-sulfoxide reductase (METSOXR2), EC 1.8.4.14
   L-methionine-R-sulfoxide + Reduced thioredoxin => H2O + L-Methionine + Oxidized thioredoxin  (cytosol)
   Genes: WP_023469079.1 or WP_055968766.1

20. O succinylhomoserine lyase  elimination   reversible (SHSL4r), EC 2.5.1.48, 4.2.99.9
   H2O + O-Succinyl-L-homoserine => 2-Oxobutanoate + H+ + Ammonium + Succinate  (cytosol)
   Genes: WP_023469163.1